# Cardiolipin Biosynthesis CL(8:0/13:0/i-16:0/23:0) (SMP0305692)

Organism: Mus musculus
Category: Metabolite Pathway / Metabolic

## Description
Cardiolipin (CL) is an important component of the inner mitochondrial membrane where it constitutes about 20% of the total lipid composition. It is essential for the optimal function of numerous enzymes that are involved in mitochondrial energy metabolism (Wikipedia). Cardiolipin biosynthesis occurs mainly in the mitochondria, but there also exists an alternative synthesis route for CDP-diacylglycerol that takes place in the endoplasmic reticulum. This second route may supplement this pathway. All membrane-localized enzymes are coloured dark green in the image. First, dihydroxyacetone phosphate (or glycerone phosphate) from glycolysis is used by the cytosolic enzyme glycerol-3-phosphate dehydrogenase [NAD(+)] to synthesize sn-glycerol 3-phosphate. Second, the mitochondrial outer membrane enzyme glycerol-3-phosphate acyltransferase esterifies an acyl-group to the sn-1 position of sn-glycerol 3-phosphate to form 1-acyl-sn-glycerol 3-phosphate (lysophosphatidic acid or LPA). Third, the enzyme 1-acyl-sn-glycerol-3-phosphate acyltransferase converts LPA into phosphatidic acid (PA or 1,2-diacyl-sn-glycerol 3-phosphate) by esterifying an acyl-group to the sn-2 position of the glycerol backbone. PA is then transferred to the inner mitochondrial membrane to continue cardiolipin synthesis. Fourth, magnesium-dependent phosphatidate cytidylyltransferase catalyzes the conversion of PA into CDP-diacylglycerol. Fifth, CDP-diacylglycerol--glycerol-3-phosphate 3-phosphatidyltransferase synthesizes phosphatidylglycerophosphate (PGP). Sixth, phosphatidylglycerophosphatase and protein-tyrosine phosphatase dephosphorylates PGP to form phosphatidylglycerol (PG). Last, cardiolipin synthase catalyzes the synthesis of cardiolipin by transferring a phosphatidyl group from a second CDP-diacylglycerol to PG. It requires a divalent metal cation cofactor.

## References
PMID 3027100, PMID 3755721, PMID 3015943, PMID 1721057, PMID 16682971, PMID 16141072